# Nitrogen metabolism - Glutamicibacter sp. M10
KEGG pathway glm00910
Organism: Glutamicibacter sp. M10 (Prokaryotes > Bacteria > Actinomycetota > Glutamicibacter)
The steps and any description are KEGG's general ones. This genome's genes are matched to them by orthology.
Only part of this genome's gene assignments is listed here.
Class: Metabolism > Energy metabolism

## Assimilatory nitrate reduction, nitrate => ammonia (module M00531, partly present)
1. Nitrate <=> Nitrite. Nitrite + Acceptor + H2O <=> Nitrate + Reduced acceptor (R00798, EC 1.7.99.-). Catalysed by assimilatory nitrate reductase catalytic subunit: N6V40_05075.
2. Nitrite => Ammonia. Ammonia + 3 NAD+ + 2 H2O <=> Nitrite + 3 NADH + 3 H+ (R00787, EC 1.7.1.15). Catalysed by nitrite reductase (NADH) small subunit: nirD (N6V40_05060).

## Further reactions
- Ammonia => L-Glutamine. ATP + L-Glutamate + Ammonia <=> ADP + Orthophosphate + L-Glutamine (R00253, EC 6.3.1.2). Catalysed by glutamine synthetase: glnA (N6V40_09400), glnA (N6V40_09485).
- L-Glutamate <=> Ammonia. L-Glutamate + NADP+ + H2O <=> 2-Oxoglutarate + Ammonia + NADPH + H+ (R00248, EC 1.4.1.13, 1.4.1.4). Catalysed by glutamate dehydrogenase (NADP+): gdhA (N6V40_07290); glutamate synthase (NADPH) large chain: gltB (N6V40_09970).
- L-Glutamine => L-Glutamate. 2 L-Glutamate + NADP+ <=> L-Glutamine + 2-Oxoglutarate + NADPH + H+ (R00114, EC 1.4.1.13). Catalysed by glutamate synthase (NADPH) large chain: gltB.
- CO2 => HCO3-. HCO3- + H+ <=> CO2 + H2O (R10092, EC 4.2.1.1). Catalysed by carbonic anhydrase: N6V40_15985.
